One subsystem of AGORA2 Salmonella enterica subsp enterica serovar Agona str 02 O 05, a genome-scale metabolic model of Salmonella enterica subsp enterica serovar Agona str 02 O 05, version 2.01: 20 reactions and 29 genes.

- N-acetylneuraminate -> N-acetyl-D-mannosamine + Pyruvate in the cytosol. N-Acetylneuraminate lyase (EC 4.1.3.3), encoded by (SA02_RS07920 or WP_001029668.1) or (WP_001029668.1 or SA02_RS07920).
- N-acetyl-D-mannosamine + ATP -> N-acetyl-D-mannosamine 6-phosphate(2-) + ADP + H+ in the cytosol. N-Acetyl-D-Mannosamine Kinase (EC 2.7.1.60), encoded by SA02_RS07905 or WP_000208983.1.
- N-acetyl-D-mannosamine 6-phosphate(2-) <-> N-acetyl-D-glucosamine 6-phosphate(2-) in the cytosol. N-acetylmannosamine 6-phosphate epimerase (EC 5.1.3.9), encoded by WP_000054439.1 or SA02_RS07910.
- N-acetyl-D-glucosamine 6-phosphate(2-) <-> N-Acetyl-D-glucosamine 1-phosphate in the cytosol. Phosphoacetylglucosamine Mutase (EC 5.4.2.3), encoded by SA02_RS26240 or WP_000816454.1.
- N-Acetyl-D-glucosamine 1-phosphate + H+ + UTP -> Diphosphate + UDP-N-acetyl-alpha-D-glucosamine(2-) in the cytosol. UDP-N-Acetylglucosamine Diphosphorylase (EC 2.7.7.23), encoded by 1265665.3.4580_5_4.peg.
- UDP-N-acetyl-alpha-D-glucosamine(2-) <-> UDP-N-acetyl-D-mannosamine in the cytosol. UDP-N-acetylglucosamine 2-epimerase (EC 5.1.3.14), encoded by SA02_RS13740.
- H2O + 2 NAD+ + UDP-N-acetyl-D-mannosamine -> 3 H+ + 2 NADH + UDP-N-acetyl-D-mannosaminouronate in the cytosol. UDP-N-acetyl-D-mannosamine oxidoreductase (EC 1.1.1.336), encoded by WP_000011233.1 or SA02_RS13735.
- H2O + UDP-N-acetyl-alpha-D-glucosamine(2-) <-> N-acetyl-D-mannosamine + H+ + UDP in the cytosol. UDP-N-acetyl-D-glucosamine 2-epimerase (Hydrolysis) (EC 3.2.1.183, 5.1.3.14, 5.1.3.7), encoded by SA02_RS13740.
- N-acetyl-D-mannosamine + phosphate <-> N-acetyl-D-mannosamine 6-phosphate(2-) + H2O in the cytosol. N-Acetyl-D-mannosamine 6-phosphate hydrolase, encoded by WP_000830109.1.
- UDP-N-acetyl-alpha-D-glucosamine(2-) <-> UDP-N-acetyl-D-galactosamine(2-) in the cytosol. UDP-N-Acetylglucosamine 4-Epimerase (EC 5.1.3.7), encoded by SA02_RS28485 or (SA02_RS19390 or SA02_RS28485 or WP_001265467.1).
- (R)-3-Hydroxytetradecanoyl-[acyl-carrier protein] + UDP-N-acetyl-alpha-D-glucosamine(2-) <-> acyl carrier protein + UDP-3-O-(3-hydroxytetradecanoyl)-N-acetylglucosamine in the cytosol. UDP-N-acetylglucosamine acyltransferase (EC 2.3.1.129), encoded by SA02_RS10735 or WP_000565950.1.
- Phosphoenolpyruvate + UDP-N-acetyl-alpha-D-glucosamine(2-) <-> phosphate + UDP-N-acetyl-3-O-(1-carboxyvinyl)-D-glucosamine in the cytosol. UDP-N-acetylglucosamine 1-carboxyvinyltransferase (EC 2.5.1.7), encoded by SA02_RS07760 or WP_000357288.1.
- N-acetyl-D-glucosamine 6-phosphate(2-) + H2O -> Acetate + D-Glucosamine 6-phosphate in the cytosol. N-Acetylglucosamine-6-Phosphate Deacetylase (EC 3.5.1.25), encoded by WP_000271186.1 or SA02_RS29060.
- D-Glucosamine 6-phosphate + H2O -> D-Fructose 6-phosphate + Ammonium in the cytosol. Glucosamine-6-Phosphate Deaminase (EC 3.5.99.6), encoded by SA02_RS29055 or WP_001237059.1.
- D-Fructose 6-phosphate + L-glutamine -> D-Glucosamine 6-phosphate + L-glutamate in the cytosol. Glutamine-Fructose-6-Phosphate Transaminase (EC 2.6.1.16), encoded by 1265665.3.4581.peg.
- N,N-diacetylchitobiose + H2O <-> 2 N-acetyl-D-glucosamine in the cytosol. Hexosaminidase (EC 3.2.1.52), encoded by WP_000529340.1.
- N-acetyl-D-glucosamine + ATP -> N-acetyl-D-glucosamine 6-phosphate(2-) + ADP + H+ in the cytosol. N-Acetylglucosamine Kinase (EC 2.7.1.59), no gene assigned.
- CDPglucose -> CDP-4-dehydro-6-deoxy-D-glucose + H2O in the cytosol. CDPglucose 4,6-hydro-lyase (EC 4.2.1.45), encoded by SA02_RS19400 or (SA02_RS28555 or WP_001115217.1).
- UDP-glucosamine <-> UDP-galactosamine in the cytosol. UDPglucosamine 4-epimerase, encoded by SA02_RS19390 or SA02_RS28485 or WP_001265467.1.
- ATP + D-Glucosamine -> ADP + D-Glucosamine 6-phosphate + H+ in the cytosol. Hexokinase (D-Glucosamine:ATP) (EC 2.7.1.1, 2.7.1.8), no gene assigned.

Subsystem: Aminosugar metabolism